SRR9274838.asm1 (Gibbons-Lab/2021_microbiome_course_data): Glycine, serine and threonine metabolism
Organism: an organism or community that the file does not name
9 reactions and 10 genes.
The model file names no subsystems; reactions are grouped by the subsystem or pathway that their identifiers have in BiGG, VMH, KEGG or MetaCyc, so a group may be only a fragment of its pathway.

1. CHOLD3
   Choline + NADP+ -> Betaine aldehyde + H+ + NADPH  (cytosol)
   Genes: k141_69_69

2. Betaine-aldehyde dehydrogenase (BETALDHx), EC 1.2.1.8
   Betaine aldehyde + H2O + NAD+ -> Glycine betaine + 2 H+ + NADH  (cytosol)
   Genes: k141_150_115

3. DABAAT, EC 2.6.1.76
   L-2,4-Diaminobutanoate + 2-Oxoglutarate + H+ -> L-Aspartate 4-semialdehyde + L-Glutamate  (cytosol)
   Genes: k141_110_23

4. Glycine-cleavage complex (GCCa), EC 1.4.4.2
   Glycine + H+ + Lipoylprotein S2X -> S Aminomethyldihydrolipoylprotein CH6NS2X + CO2  (cytosol)
   Genes: k141_104_67 or (k141_104_67 and k141_227_58) or (k141_104_67 and k141_280_65 and k141_80_14)

5. 2-Oxobutanoate dehydrogenase, cytosolic (OBDHc)
   2-Oxobutanoate + CoA + NAD+ -> CO2 + NADH + Propanoyl-CoA  (cytosol)
   Genes: k141_280_65

6. SERDA
   L-Serine -> 2-aminoprop-2-enoate + H2O + H+  (cytosol)
   Genes: k141_134_180

7. APDH
   2-aminoprop-2-enoate + H2O + H+ -> Ammonium + Pyruvate  (cytosol)

8. Serine racemase (SERR), EC 5.1.1.10, 5.1.1.18
   L-Serine <-> D-Serine  (cytosol)
   Genes: k141_150_91

9. L-serine ammonia-lyase (SER_AL), EC 4.3.1.15, 4.3.1.17, 4.3.1.19
   L-Serine -> H+ + Ammonia + Pyruvate  (cytosol)
   Genes: k141_202_48

Genes: k141_150_115, k141_69_69, k141_110_23, k141_104_67, k141_227_58, k141_280_65, k141_80_14, k141_134_180, k141_150_91, k141_202_48